SRR9222496.asm1 (Gibbons-Lab/2021_microbiome_course_data): Starch and sucrose metabolism
Organism: an organism or community that the file does not name
10 reactions and 11 genes.
The model file names no subsystems; reactions are grouped by the subsystem or pathway that their identifiers have in BiGG, VMH, KEGG or MetaCyc, so a group may be only a fragment of its pathway.

reaction | equation | compartment | EC | gene rule | PMID
Beta-glucosidase | Cellobiose + H2O ⇌ 2 D-Glucose | cytosol | 3.2.1.21, 3.2.1.74 | k141_145_40 or k141_24_1 or k141_34_64 | -
Maltose 6  phosphate glucosidase | H2O + Maltose 6'-phosphate ⇌ D-Glucose 6-phosphate + D-Glucose | cytosol | 3.2.1.122 | - | -
FFSD_2 | H2O + Sucrose 6-phosphate → Beta-D-fructose + D-Glucose 6-phosphate | cytosol | - | k141_74_37 | -
Glycogen synthase  ADPGlc   4 units | 4 ADPglucose → 4 ADP + Glycogen 4 units linear glucan + 4 H+ | cytosol | - | k141_173_203 | -
1 4 alpha glucan branching enzyme  glyg4n   bglyg4n | Glycogen 4 units linear glucan → Branching glycogen 4 units | cytosol | - | k141_63_45 | -
Glycogen debranching enzyme  bglyg4n   glyg4n | Branching glycogen 4 units → Glycogen 4 units linear glucan | cytosol | - | k141_54_108 | -
Isoamylase | Branching glycogen 4 units + H2O → Maltotetraose | cytosol | - | k141_54_108 | -
Alpha glucosidase | H2O + Maltose → 2 D-Glucose | cytosol | 3.2.1.20 | k141_54_146 or k141_71_28 | -
MNXR86162 | Maltose + Phosphate → H2O + Maltose 6'-phosphate | cytosol | - | k141_91_106 | -
PGMT_2 | Beta D Glucose 1 phosphate → D-Glucose 6-phosphate | cytosol | - | k141_115_36 | -